A KEGG organism pathway
Organism: Bifidobacterium longum subsp. longum JDM301 (Prokaryotes > Bacteria > Actinomycetota > Bifidobacterium) (part 3 of 4)
The steps and any description are KEGG's general ones. This genome's genes are matched to them by orthology.

Reaction sequence 44 (genes listed for only part of it):
1) 5-(2-Hydroxyethyl)-4-methylthiazole <=> 4-Methyl-5-(2-phosphooxyethyl)thiazole. ATP + 5-(2-Hydroxyethyl)-4-methylthiazole <=> ADP + 4-Methyl-5-(2-phosphooxyethyl)thiazole (R04448, EC 2.7.1.50). Catalysed by hydroxyethylthiazole kinase: BLJ_1350.
2) New starting compound: 4-Amino-5-hydroxymethyl-2-methylpyrimidine <=> 4-Amino-2-methyl-5-(phosphooxymethyl)pyrimidine. ATP + 4-Amino-5-hydroxymethyl-2-methylpyrimidine <=> ADP + 4-Amino-2-methyl-5-(phosphooxymethyl)pyrimidine (R03471, EC 2.7.1.49). Catalysed by hydroxymethylpyrimidine/phosphomethylpyrimidine kinase: BLJ_1353.
3) 4-Amino-2-methyl-5-(phosphooxymethyl)pyrimidine <=> 4-Amino-5-hydroxymethyl-2-methylpyrimidine diphosphate. ATP + 4-Amino-2-methyl-5-(phosphooxymethyl)pyrimidine <=> ADP + 4-Amino-5-hydroxymethyl-2-methylpyrimidine diphosphate (R04509, EC 2.7.4.7). Catalysed by hydroxymethylpyrimidine/phosphomethylpyrimidine kinase: BLJ_1353.
4) 4-Amino-5-hydroxymethyl-2-methylpyrimidine diphosphate + 4-Methyl-5-(2-phosphooxyethyl)thiazole <=> Thiamin monophosphate. Reaction R03223. No gene is listed for this step.

Reaction sequence 45 (genes listed for only part of it):
1) Decaprenol phosphate + UDP-N-acetyl-D-glucosamine <=> GlcNAc-pyrophosphoryldecaprenol. UDP-N-acetyl-D-glucosamine + Decaprenol phosphate <=> UMP + GlcNAc-pyrophosphoryldecaprenol (R12075, EC 2.7.8.35). Catalysed by UDP-GlcNAc:undecaprenyl-phosphate/decaprenyl-phosphate GlcNAc-1-phosphate transferase: BLJ_1578.
2) GlcNAc-pyrophosphoryldecaprenol + dTDP-L-rhamnose <=> Rhamnosyl-N-acetyl-glucosaminyl-decaprenyl diphosphate. Reaction R12077. No gene is listed for this step.
3) Rhamnosyl-N-acetyl-glucosaminyl-decaprenyl diphosphate + UDP-alpha-D-galactofuranose <=> Glycolipid 3. UDP-alpha-D-galactofuranose + Rhamnosyl-N-acetyl-glucosaminyl-decaprenyl diphosphate <=> UDP + Glycolipid 3 (R12078, EC 2.4.1.287). Catalysed by rhamnopyranosyl-N-acetylglucosaminyl-diphospho-decaprenol beta-1,3/1,4-galactofuranosyltransferase: BLJ_1430.
4) Glycolipid 3 <=> Glycolipid 4. UDP-alpha-D-galactofuranose + Glycolipid 3 <=> UDP + Glycolipid 4 (R12079, EC 2.4.1.287). Catalysed by rhamnopyranosyl-N-acetylglucosaminyl-diphospho-decaprenol beta-1,3/1,4-galactofuranosyltransferase: BLJ_1430.
5) Glycolipid 4 <=> Glycolipid 5. Reaction R12080. No gene is listed for this step.

Reaction sequence 46 (genes listed for only part of it):
1) GMP <=> Guanosine. GMP + H2O <=> Guanosine + Orthophosphate (R01227, EC 3.1.3.5). Catalysed by 5'-nucleotidase: BLJ_1449.
2) Guanosine <=> Guanine. Guanosine + Orthophosphate <=> Guanine + alpha-D-Ribose 1-phosphate (R02147, EC 2.4.2.1). Catalysed by purine-nucleoside/S-methyl-5'-thioadenosine phosphorylase / adenosine deaminase: BLJ_0331.
3) Guanine <=> Xanthine. Reaction R01676. No gene is listed for this step.
4) Xanthine <=> Urate. Reaction R02103 or R02107. No gene is listed for this step.

Further reactions:
Propanoyl-CoA <=> (S)-Methylmalonyl-CoA. ATP + Propanoyl-CoA + HCO3- <=> ADP + Orthophosphate + (S)-Methylmalonyl-CoA (R01859, EC 6.4.1.3). Catalysed by propionyl-CoA carboxylase beta subunit: BLJ_1808; acetyl-CoA/propionyl-CoA/long-chain acyl-CoA carboxylase, biotin carboxylase, biotin carboxyl carrier protein: BLJ_1809.
Acetaldehyde <=> Acetyl-CoA. Acetaldehyde + CoA + NAD+ <=> Acetyl-CoA + NADH + H+ (R00228, EC 1.2.1.10). Catalysed by acetaldehyde dehydrogenase / alcohol dehydrogenase: BLJ_1756.
Phosphoenolpyruvate <=> Oxaloacetate. Orthophosphate + Oxaloacetate <=> H2O + Phosphoenolpyruvate + CO2 (R00345, EC 4.1.1.31). Catalysed by phosphoenolpyruvate carboxylase: BLJ_0033.
2-Oxoglutarate <=> L-Glutamate. L-Glutamate + NADP+ + H2O <=> 2-Oxoglutarate + Ammonia + NADPH + H+ (R00248, EC 1.4.1.13, 1.4.1.4). Catalysed by glutamate dehydrogenase (NADP+): BLJ_0009; glutamate synthase (NADPH) large chain: BLJ_0916; glutamate synthase (NADPH) small chain: gltD (BLJ_0918).
5'-Methylthioadenosine <=> 5-Methylthio-D-ribose. 5'-Methylthioadenosine + H2O <=> Adenine + 5-Methylthio-D-ribose (R01401, EC 3.2.2.9). Catalysed by adenosylhomocysteine nucleosidase: BLJ_0341.
5'-Methylthioadenosine <=> S-Methyl-5-thio-D-ribose 1-phosphate. 5'-Methylthioadenosine + Orthophosphate <=> Adenine + S-Methyl-5-thio-D-ribose 1-phosphate (R01402, EC 2.4.2.28). Catalysed by purine-nucleoside/S-methyl-5'-thioadenosine phosphorylase / adenosine deaminase: BLJ_0331.
D-Glycerate <=> 2-Phospho-D-glycerate. D-Glycerate + ATP <=> 2-Phospho-D-glycerate + ADP (R08572, EC 2.7.1.165). Catalysed by glycerate 2-kinase: BLJ_0907.
L-Glutamate <=> L-Glutamyl-tRNA(Glu). tRNA(Glu) + L-Glutamate + ATP <=> L-Glutamyl-tRNA(Glu) + Diphosphate + AMP (R05578, EC 6.1.1.17). Catalysed by glutamyl-tRNA synthetase: gltX (BLJ_0174).
Uroporphyrinogen III <=> Coproporphyrinogen III. Uroporphyrinogen III <=> Coproporphyrinogen III + 4 CO2 (R03197, EC 4.1.1.37). Catalysed by uroporphyrinogen decarboxylase: BLJ_1395.
2-Phosphoglycolate <=> Glycolate. 2-Phosphoglycolate + H2O <=> Glycolate + Orthophosphate (R01334, EC 3.1.3.18). Catalysed by phosphoglycolate phosphatase: BLJ_1027.
Glycine <=> Ammonia. Glycine + Tetrahydrofolate + NAD+ <=> 5,10-Methylenetetrahydrofolate + Ammonia + CO2 + NADH + H+ (R01221, EC 1.4.1.27). Catalysed by dihydrolipoyl dehydrogenase: BLJ_0626; glycine cleavage system H protein: BLJ_0443.
1-Deoxy-D-xylulose 5-phosphate + Iminoglycine + Thiocarboxy-[sulfur-carrier protein] <=> 2-[(2R,5Z)-2-Carboxy-4-methylthiazol-5(2H)-ylidene]ethyl phosphate. 1-Deoxy-D-xylulose 5-phosphate + Iminoglycine + Thiocarboxy-[sulfur-carrier protein] <=> 2-[(2R,5Z)-2-Carboxy-4-methylthiazol-5(2H)-ylidene]ethyl phosphate + Sulfur-carrier protein + 2 H2O (R10247, EC 2.8.1.10). Catalysed by thiazole synthase: thiG (BLJ_0645).
Aminoimidazole ribotide <=> 4-Amino-2-methyl-5-(phosphooxymethyl)pyrimidine. Aminoimidazole ribotide + S-Adenosyl-L-methionine <=> 4-Amino-2-methyl-5-(phosphooxymethyl)pyrimidine + 5'-Deoxyadenosine + L-Methionine + Formate + CO (R03472, EC 4.1.99.17). Catalysed by phosphomethylpyrimidine synthase: BLJ_1351.
1,4-Dihydroxy-2-naphthoate + all-trans-Polyprenyl diphosphate <=> Demethylmenaquinol. all-trans-Polyprenyl diphosphate + 1,4-Dihydroxy-2-naphthoate <=> Demethylmenaquinol + Diphosphate + CO2 (R10757, EC 2.5.1.74). Catalysed by 1,4-dihydroxy-2-naphthoate polyprenyltransferase: BLJ_1669.
UDP-glucose <=> UDP-glucuronate. UDP-glucose + H2O + 2 NAD+ <=> UDP-glucuronate + 2 NADH + 2 H+ (R00286, EC 1.1.1.22). Catalysed by UDPglucose 6-dehydrogenase: BLJ_1891.
D-Xylulose <=> D-Xylulose 5-phosphate. ATP + D-Xylulose <=> ADP + D-Xylulose 5-phosphate (R01639, EC 2.7.1.17). Catalysed by xylulokinase: BLJ_1331, BLJ_1586.
(Z)-But-2-ene-1,2,3-tricarboxylate <=> (2S,3R)-3-Hydroxybutane-1,2,3-tricarboxylate. (2S,3R)-3-Hydroxybutane-1,2,3-tricarboxylate <=> (Z)-But-2-ene-1,2,3-tricarboxylate + H2O (R04425, EC 4.2.1.99). Catalysed by aconitate hydratase A / 2-methylisocitrate dehydratase: BLJ_1203.
L-Leucine <=> 4-Methyl-2-oxopentanoate. L-Leucine + 2-Oxoglutarate <=> 4-Methyl-2-oxopentanoate + L-Glutamate (R01090, EC 2.6.1.42). Catalysed by branched-chain amino acid aminotransferase: BLJ_0899.
Oxaloacetate <=> L-Aspartate. L-Aspartate + 2-Oxoglutarate <=> Oxaloacetate + L-Glutamate (R00355, EC 2.6.1.1). Catalysed by aspartate aminotransferase: BLJ_1824; aspartate aminotransferase: BLJ_0962.
Pyruvate <=> L-Alanine. L-Alanine + 2-Oxoglutarate <=> Pyruvate + L-Glutamate (R00258, EC 2.6.1.2). Catalysed by alanine-synthesizing transaminase: BLJ_1063.
Indoleglycerol phosphate <=> Indole. Indoleglycerol phosphate <=> Indole + D-Glyceraldehyde 3-phosphate (R02340, EC 4.2.1.20). Catalysed by tryptophan synthase alpha chain: trpA (BLJ_1014); tryptophan synthase beta chain: BLJ_1013.
5,10-Methylenetetrahydrofolate <=> 5-Methyltetrahydrofolate. 5-Methyltetrahydrofolate + NAD+ <=> 5,10-Methylenetetrahydrofolate + NADH + H+ (R07168, EC 1.5.1.54). Catalysed by methylenetetrahydrofolate reductase (NADH): BLJ_0947.
2-Oxo-3-hydroxy-4-phosphobutanoate <=> O-Phospho-4-hydroxy-L-threonine. O-Phospho-4-hydroxy-L-threonine + 2-Oxoglutarate <=> 2-Oxo-3-hydroxy-4-phosphobutanoate + L-Glutamate (R05085, EC 2.6.1.52). Catalysed by phosphoserine aminotransferase: BLJ_1664.
Thiamin monophosphate <=> Thiamine. Thiamin monophosphate + H2O <=> Thiamine + Orthophosphate (R02135, EC 3.1.3.1). Catalysed by alkaline phosphatase: BLJ_0122.
Thiamine <=> Thiamin diphosphate. ATP + Thiamine <=> AMP + Thiamin diphosphate (R00619, EC 2.7.6.2). Catalysed by thiamine pyrophosphokinase: BLJ_1236.
2-trans,6-trans-Farnesal <=> Farnesoic acid. 2-trans,6-trans-Farnesal + NAD+ + H2O <=> Farnesoic acid + NADH + H+ (R08146, EC 1.2.1.3). Catalysed by aldehyde dehydrogenase (NAD+): BLJ_0565.
L-Histidine <=> Urocanate. L-Histidine <=> Urocanate + Ammonia (R01168, EC 4.3.1.3). Catalysed by histidine ammonia-lyase: BLJ_1864.
L-Threonine <=> 2-Oxobutanoate. L-Threonine <=> 2-Oxobutanoate + Ammonia (R00996, EC 4.3.1.19). Catalysed by threonine dehydratase: BLJ_1988.
Ammonia <=> L-Glutamine. ATP + L-Glutamate + Ammonia <=> ADP + Orthophosphate + L-Glutamine (R00253, EC 6.3.1.2). Catalysed by glutamine synthetase: BLJ_0624, BLJ_1324.
Very-long-chain acyl-CoA <=> Very-long-chain alpha-carboxyacyl-CoA. ATP + Very-long-chain acyl-CoA + HCO3- <=> ADP + Orthophosphate + Very-long-chain alpha-carboxyacyl-CoA (R13256, EC 6.4.1.-). Catalysed by acetyl-CoA/propionyl-CoA/long-chain acyl-CoA carboxylase, biotin carboxylase, biotin carboxyl carrier protein: BLJ_1809.
Chorismate <=> Anthranilate. Chorismate + Ammonia <=> Anthranilate + Pyruvate + H2O (R00985, EC 4.1.3.27). Catalysed by anthranilate synthase component I: BLJ_1094.
Chorismate <=> Anthranilate. Chorismate + L-Glutamine <=> Anthranilate + Pyruvate + L-Glutamate (R00986, EC 4.1.3.27). Catalysed by anthranilate synthase component I: BLJ_1094.
Anthranilate <=> N-(5-Phospho-D-ribosyl)anthranilate. N-(5-Phospho-D-ribosyl)anthranilate + Diphosphate <=> Anthranilate + 5-Phospho-alpha-D-ribose 1-diphosphate (R01073, EC 2.4.2.18). Catalysed by anthranilate phosphoribosyltransferase: trpD (BLJ_1180).
N-(5-Phospho-D-ribosyl)anthranilate <=> 1-(2-Carboxyphenylamino)-1-deoxy-D-ribulose 5-phosphate (R03509, EC 5.3.1.24). Catalysed by phosphoribosyl isomerase A: BLJ_1325.
Indoleglycerol phosphate <=> L-Tryptophan. L-Serine + Indoleglycerol phosphate <=> L-Tryptophan + D-Glyceraldehyde 3-phosphate + H2O (R02722, EC 4.2.1.20). Catalysed by tryptophan synthase alpha chain: trpA; tryptophan synthase beta chain: BLJ_1013.
O-Phospho-L-homoserine <=> L-Threonine. O-Phospho-L-homoserine + H2O <=> L-Threonine + Orthophosphate (R01466, EC 4.2.3.1). Catalysed by threonine synthase: BLJ_0670.
L-Ribulose 5-phosphate <=> D-Xylulose 5-phosphate (R05850, EC 5.1.3.4). Catalysed by L-ribulose-5-phosphate 4-epimerase: BLJ_0402.
L-Serine <=> Pyruvate. L-Serine <=> Pyruvate + Ammonia (R00220, EC 4.3.1.17, 4.3.1.19). Catalysed by L-serine dehydratase: BLJ_0690; threonine dehydratase: BLJ_1988.
3-Aminopropanal <=> beta-Alanine. 3-Aminopropanal + NAD+ + H2O <=> beta-Alanine + NADH + H+ (R00904, EC 1.2.1.3). Catalysed by aldehyde dehydrogenase (NAD+): BLJ_0565.
dTDP-glucose <=> dTDP-4-oxo-6-deoxy-D-glucose. dTDP-glucose <=> dTDP-4-oxo-6-deoxy-D-glucose + H2O (R06513, EC 4.2.1.46). Catalysed by dTDP-glucose 4,6-dehydratase: BLJ_1872, BLJ_1892.
L-Glutamate + L-Cysteine <=> gamma-L-Glutamyl-L-cysteine. ATP + L-Glutamate + L-Cysteine <=> ADP + Orthophosphate + gamma-L-Glutamyl-L-cysteine (R00894, EC 6.3.2.2). Catalysed by glutamate---cysteine ligase: BLJ_1541.
1D-myo-Inositol 3-phosphate <=> myo-Inositol. 1D-myo-Inositol 3-phosphate + H2O <=> myo-Inositol + Orthophosphate (R01187, EC 3.1.3.25). Catalysed by myo-inositol-1(or 4)-monophosphatase: BLJ_1496.
N4-Acetylaminobutanal <=> 4-Acetamidobutanoate. N4-Acetylaminobutanal + NAD+ + H2O <=> 4-Acetamidobutanoate + NADH + H+ (R05050, EC 1.2.1.3). Catalysed by aldehyde dehydrogenase (NAD+): BLJ_0565.
Dihydrolipoylprotein <=> Lipoylprotein. Dihydrolipoylprotein + NAD+ <=> Lipoylprotein + NADH + H+ (R03815, EC 1.8.1.4). Catalysed by dihydrolipoyl dehydrogenase: BLJ_0626.
1-Acyl-sn-glycerol 3-phosphate <=> Phosphatidate. Phosphatidate + CoA <=> 1-Acyl-sn-glycerol 3-phosphate + Acyl-CoA (R02241, EC 2.3.1.51). Catalysed by 1-acyl-sn-glycerol-3-phosphate acyltransferase: BLJ_1179.
2,5-Dioxopentanoate <=> 2-Oxoglutarate. 2,5-Dioxopentanoate + NADP+ + H2O <=> 2-Oxoglutarate + NADPH + H+ (R00264, EC 1.2.1.3). Catalysed by aldehyde dehydrogenase (NAD+): BLJ_0565.
(S)-1-Pyrroline-5-carboxylate <=> L-Proline. L-Proline + NAD+ <=> (S)-1-Pyrroline-5-carboxylate + NADH + H+ (R01248, EC 1.5.1.2). Catalysed by pyrroline-5-carboxylate reductase: BLJ_0805, BLJ_1396.
Phosphatidate <=> CDP-diacylglycerol. CTP + Phosphatidate <=> Diphosphate + CDP-diacylglycerol (R01799, EC 2.7.7.41). Catalysed by phosphatidate cytidylyltransferase: BLJ_1099.
L-Arogenate <=> L-Phenylalanine. L-Arogenate <=> L-Phenylalanine + H2O + CO2 (R00691, EC 4.2.1.51). Catalysed by chorismate mutase / prephenate dehydratase: BLJ_1217.
UDP-alpha-D-galactose <=> UDP-alpha-D-galactofuranose (R00505, EC 5.4.99.9). Catalysed by UDP-galactopyranose mutase: BLJ_1871.
Hexadecanoic acid <=> Palmitoyl-CoA. ATP + Hexadecanoic acid + CoA <=> AMP + Palmitoyl-CoA + Diphosphate (R01280, EC 6.2.1.3). Catalysed by long-chain-fatty-acid---CoA ligase: BLJ_0409, BLJ_0893, BLJ_1105, BLJ_1549.
D-Ribose 5-phosphate <=> 5-Phospho-alpha-D-ribose 1-diphosphate. ATP + D-Ribose 5-phosphate <=> AMP + 5-Phospho-alpha-D-ribose 1-diphosphate (R01049, EC 2.7.6.1). Catalysed by ribose-phosphate pyrophosphokinase: BLJ_0231, BLJ_0763.
D-Ribose 5-phosphate + D-Glyceraldehyde 3-phosphate + L-Glutamine <=> Pyridoxal phosphate. D-Ribose 5-phosphate + D-Glyceraldehyde 3-phosphate + L-Glutamine <=> Pyridoxal phosphate + L-Glutamate + 3 H2O + Orthophosphate (R10089, EC 4.3.3.6). Catalysed by pyridoxal 5'-phosphate synthase pdxS subunit: BLJ_0542; pyridoxal 5'-phosphate synthase pdxT subunit: BLJ_0543.
2-Oxoadipate <=> Glutaryl-CoA. 2-Oxoadipate + CoA + NAD+ <=> Glutaryl-CoA + CO2 + NADH + H+ (R01933, EC 1.2.1.-). Catalysed by dihydrolipoyl dehydrogenase: BLJ_0626.
Malonyl-[acyl-carrier protein] + Hexadecanoyl-[acp] <=> 3-Oxostearoyl-[acp]. Hexadecanoyl-[acp] + Malonyl-[acyl-carrier protein] <=> 3-Oxostearoyl-[acp] + Acyl-carrier protein + CO2 (R07762, EC 2.3.1.-). Catalysed by fatty acid synthase, bacteria type: BLJ_1807.
3-Oxostearoyl-[acp] <=> (3R)-3-Hydroxyoctadecanoyl-[acyl-carrier protein]. 3-Oxostearoyl-[acp] + NADPH + H+ <=> (3R)-3-Hydroxyoctadecanoyl-[acyl-carrier protein] + NADP+ (R07763, EC 2.3.1.-). Catalysed by fatty acid synthase, bacteria type: BLJ_1807.
(3R)-3-Hydroxyoctadecanoyl-[acyl-carrier protein] <=> (2E)-Octadecenoyl-[acp]. (3R)-3-Hydroxyoctadecanoyl-[acyl-carrier protein] <=> (2E)-Octadecenoyl-[acp] + H2O (R07764, EC 2.3.1.-). Catalysed by fatty acid synthase, bacteria type: BLJ_1807.
(2E)-Octadecenoyl-[acp] <=> Octadecanoyl-[acyl-carrier protein]. (2E)-Octadecenoyl-[acp] + NADH + H+ <=> Octadecanoyl-[acyl-carrier protein] + NAD+ (R07765, EC 2.3.1.-). Catalysed by fatty acid synthase, bacteria type: BLJ_1807.
Octanoic acid <=> [Lipoyl-carrier protein E2]-N6-octanoyl-L-lysine. ATP + Octanoic acid + Lipoyl-carrier protein E2 <=> [Lipoyl-carrier protein E2]-N6-octanoyl-L-lysine + AMP + Diphosphate (R12429, EC 6.3.1.20). Catalysed by lipoate---protein ligase: BLJ_0447.
Hexadecanoyl-[acp] <=> Palmitoyl-CoA. Hexadecanoyl-[acp] + CoA <=> Palmitoyl-CoA + Acyl-carrier protein (R10700, EC 2.3.1.-). Catalysed by fatty acid synthase, bacteria type: BLJ_1807.
Propanoyl-CoA <=> Propanoyl phosphate. Propanoyl-CoA + Orthophosphate <=> Propanoyl phosphate + CoA (R00921, EC 2.3.1.8). Catalysed by phosphate acetyltransferase: BLJ_0756.
Fumarate <=> L-Aspartate. L-Aspartate <=> Fumarate + Ammonia (R00490, EC 4.3.1.1). Catalysed by aspartate ammonia-lyase: aspA (BLJ_0294).
L-Glutamate <=> L-Glutamine. L-Glutamine + H2O <=> L-Glutamate + Ammonia (R00256, EC 6.3.5.5). Catalysed by carbamoyl-phosphate synthase large subunit: BLJ_1405; carbamoyl-phosphate synthase small subunit: BLJ_1406.
L-Glutamate <=> D-Glutamate (R00260, EC 5.1.1.3). Catalysed by glutamate racemase: BLJ_1384.
2-Oxoglutarate <=> L-Glutamate. 2 L-Glutamate + NADP+ <=> L-Glutamine + 2-Oxoglutarate + NADPH + H+ (R00114, EC 1.4.1.13). Catalysed by glutamate synthase (NADPH) large chain: BLJ_0916; glutamate synthase (NADPH) small chain: gltD.
(4R)-4-Hydroxy-2-oxoglutarate <=> L-erythro-4-Hydroxyglutamate. L-erythro-4-Hydroxyglutamate + 2-Oxoglutarate <=> (4R)-4-Hydroxy-2-oxoglutarate + L-Glutamate (R05052, EC 2.6.1.1). Catalysed by aspartate aminotransferase: BLJ_1824; aspartate aminotransferase: BLJ_0962.
Pyridoxine <=> Pyridoxine phosphate. ATP + Pyridoxine <=> ADP + Pyridoxine phosphate (R01909, EC 2.7.1.35). Catalysed by pyridoxine kinase: BLJ_0798.
Glycine <=> L-Threonine. L-Threonine <=> Glycine + Acetaldehyde (R00751, EC 4.1.2.48). Catalysed by threonine aldolase: BLJ_0590.
Acetaldehyde <=> Acetate. Acetaldehyde + NAD+ + H2O <=> Acetate + NADH + H+ (R00710, EC 1.2.1.3). Catalysed by aldehyde dehydrogenase (NAD+): BLJ_0565.
Pyruvate <=> Acetyl-CoA. Pyruvate + CoA + NAD+ <=> Acetyl-CoA + CO2 + NADH + H+ (R00209, EC 1.2.1.104). Catalysed by dihydrolipoyl dehydrogenase: BLJ_0626.
Pyruvate <=> Acetyl-CoA. Acetyl-CoA + Formate <=> CoA + Pyruvate (R00212, EC 2.3.1.54). Catalysed by formate C-acetyltransferase: BLJ_0779.
Pyruvate <=> (S)-Lactate. (S)-Lactate + NAD+ <=> Pyruvate + NADH + H+ (R00703, EC 1.1.1.27). Catalysed by L-lactate dehydrogenase: BLJ_1065, BLJ_1311.
Pyruvate <=> L-Cysteine. L-Cysteine + H2O <=> Hydrogen sulfide + Pyruvate + Ammonia (R00782, EC 4.4.1.13). Catalysed by cysteine-S-conjugate beta-lyase: BLJ_1400; cysteine-S-conjugate beta-lyase: BLJ_1513, BLJ_1846.
L-Cystine <=> Thiocysteine. L-Cystine + H2O <=> Pyruvate + Ammonia + Thiocysteine (R02408, EC 4.4.1.13). Catalysed by cysteine-S-conjugate beta-lyase: BLJ_1400; cysteine-S-conjugate beta-lyase: BLJ_1513, BLJ_1846.
L-Cysteate <=> 3-Sulfopyruvate. L-Cysteate + 2-Oxoglutarate <=> 3-Sulfopyruvate + L-Glutamate (R02433, EC 2.6.1.1). Catalysed by aspartate aminotransferase: BLJ_1824; aspartate aminotransferase: BLJ_0962.
D-Alanine <=> D-Alanyl-D-alanine. ATP + 2 D-Alanine <=> ADP + Orthophosphate + D-Alanyl-D-alanine (R01150, EC 6.3.2.4). Catalysed by D-alanine-D-alanine ligase: ddl (BLJ_0287).
3-Sulfinylpyruvate <=> 3-Sulfino-L-alanine. 3-Sulfino-L-alanine + 2-Oxoglutarate <=> 3-Sulfinylpyruvate + L-Glutamate (R02619, EC 2.6.1.1). Catalysed by aspartate aminotransferase: BLJ_1824; aspartate aminotransferase: BLJ_0962.
L-Cysteine + [Enzyme]-cysteine <=> [Enzyme]-S-sulfanylcysteine. [Enzyme]-cysteine + L-Cysteine <=> [Enzyme]-S-sulfanylcysteine + L-Alanine (R07460, EC 2.8.1.7). Catalysed by cysteine desulfurase: BLJ_1224.
Mercaptopyruvate <=> L-Cysteine. L-Cysteine + 2-Oxoglutarate <=> Mercaptopyruvate + Glutamate (R00896, EC 2.6.1.1). Catalysed by aspartate aminotransferase: BLJ_1824; aspartate aminotransferase: BLJ_0962.
Phosphoenolpyruvate <=> Pyruvate. Nucleoside triphosphate + Pyruvate <=> NDP + Phosphoenolpyruvate (R02320, EC 2.7.1.40). Catalysed by pyruvate kinase: BLJ_0720.
Oxaloacetate <=> L-Aspartate. L-Aspartate + H2O + Oxygen <=> Oxaloacetate + Ammonia + Hydrogen peroxide (R00357, EC 1.4.3.16). Catalysed by L-aspartate oxidase: BLJ_1226.
2-Oxoglutarate <=> Succinyl-CoA. 2-Oxoglutarate + CoA + NAD+ <=> Succinyl-CoA + CO2 + NADH + H+ (R08549, EC 1.2.1.105). Catalysed by dihydrolipoyl dehydrogenase: BLJ_0626.
(S)-Methylmalonate semialdehyde <=> Methylmalonate. (S)-Methylmalonate semialdehyde + NAD+ + H2O <=> Methylmalonate + NADH + H+ (R03869, EC 1.2.1.3). Catalysed by aldehyde dehydrogenase (NAD+): BLJ_0565.
Mandelonitrile <=> Prunasin. Prunasin + H2O <=> Mandelonitrile + D-Glucose (R02558, EC 3.2.1.21). Catalysed by beta-glucosidase: BLJ_1540.
Prunasin <=> Amygdalin. Prunasin + D-Glucose <=> Amygdalin + H2O (R02985, EC 3.2.1.21). Catalysed by beta-glucosidase: BLJ_1540.
Quercetin <=> Isoquercitrin. Isoquercitrin + H2O <=> Quercetin + beta-D-Glucose (R13065, EC 3.2.1.21). Catalysed by beta-glucosidase: BLJ_1540.
Itaconate <=> Itaconyl-CoA. ATP + Itaconate + CoA <=> ADP + Orthophosphate + Itaconyl-CoA (R02404, EC 6.2.1.5). Catalysed by succinyl-CoA synthetase alpha subunit: BLJ_1039; succinyl-CoA synthetase beta subunit: BLJ_1040.
GTP <=> Guanosine 3'-diphosphate 5'-triphosphate. ATP + GTP <=> AMP + Guanosine 3'-diphosphate 5'-triphosphate (R00429, EC 2.7.6.5). Catalysed by GTP diphosphokinase / guanosine-3',5'-bis(diphosphate) 3'-diphosphatase: BLJ_1163; GTP pyrophosphokinase: BLJ_1194.
Guanosine 3'-diphosphate 5'-triphosphate <=> Guanosine 3',5'-bis(diphosphate). Guanosine 3'-diphosphate 5'-triphosphate + H2O <=> Guanosine 3',5'-bis(diphosphate) + Orthophosphate (R03409, EC 3.6.1.11, 3.6.1.40). Catalysed by exopolyphosphatase / guanosine-5'-triphosphate,3'-diphosphate pyrophosphatase: BLJ_0687, BLJ_1555.
Guanosine 3',5'-bis(diphosphate) <=> GDP. Guanosine 3',5'-bis(diphosphate) + H2O <=> GDP + Diphosphate (R00336, EC 3.1.7.2). Catalysed by GTP diphosphokinase / guanosine-3',5'-bis(diphosphate) 3'-diphosphatase: BLJ_1163.
GDP <=> GTP. GTP + Pyruvate <=> GDP + Phosphoenolpyruvate (R00430, EC 2.7.1.40). Catalysed by pyruvate kinase: BLJ_0720.
Guanine <=> GMP. GMP + Diphosphate <=> Guanine + 5-Phospho-alpha-D-ribose 1-diphosphate (R01229, EC 2.4.2.22, 2.4.2.8). Catalysed by hypoxanthine phosphoribosyltransferase: BLJ_1632; xanthine phosphoribosyltransferase: BLJ_0855.
Xanthine <=> Xanthosine 5'-phosphate. Xanthosine 5'-phosphate + Diphosphate <=> Xanthine + 5-Phospho-alpha-D-ribose 1-diphosphate (R02142, EC 2.4.2.22, 2.4.2.8). Catalysed by hypoxanthine phosphoribosyltransferase: BLJ_1632; xanthine phosphoribosyltransferase: BLJ_0855.
Xanthosine 5'-phosphate <=> Xanthosine. Xanthosine 5'-phosphate + H2O <=> Xanthosine + Orthophosphate (R02719, EC 3.1.3.5). Catalysed by 5'-nucleotidase: BLJ_1449.
dGTP <=> dGMP. dGTP + H2O <=> dGMP + Diphosphate (R01855, EC 3.6.1.-). Catalysed by XTP/dITP diphosphohydrolase: BLJ_0386.
dGTP <=> Deoxyguanosine. dGTP + H2O <=> Deoxyguanosine + Triphosphate (R01856, EC 3.1.5.1). Catalysed by dGTPase: BLJ_0540.
Deoxyguanosine <=> dGMP. dGMP + H2O <=> Deoxyguanosine + Orthophosphate (R01968, EC 3.1.3.5). Catalysed by 5'-nucleotidase: BLJ_1449.
GTP <=> dGTP. GTP + Formate <=> dGTP + CO2 + H2O (R11633, EC 1.1.98.6). Catalysed by ribonucleoside-triphosphate reductase (formate): BLJ_1544.
Dihydrofolate <=> Folate. Dihydrofolate + NAD+ <=> Folate + NADH + H+ (R02235, EC 1.5.1.3). Catalysed by dihydrofolate reductase: BLJ_1657.
Folate <=> Tetrahydrofolate. Tetrahydrofolate + 2 NAD+ <=> Folate + 2 NADH + 2 H+ (R00937, EC 1.5.1.3). Catalysed by dihydrofolate reductase: BLJ_1657.
Folinic acid <=> 5,10-Methenyltetrahydrofolate. ATP + Folinic acid + H+ <=> ADP + Orthophosphate + 5,10-Methenyltetrahydrofolate (R02301, EC 6.3.3.2). Catalysed by 5-formyltetrahydrofolate cyclo-ligase: BLJ_1783.
Tetrahydrofolate <=> 10-Formyltetrahydrofolate. L-Methionyl-tRNA + 10-Formyltetrahydrofolate <=> Tetrahydrofolate + N-Formylmethionyl-tRNA (R03940, EC 2.1.2.9). Catalysed by methionyl-tRNA formyltransferase: BLJ_1503.
Folate <=> Tetrahydrofolate. Tetrahydrofolate + 2 NADP+ <=> Folate + 2 NADPH + 2 H+ (R00940, EC 1.5.1.3). Catalysed by dihydrofolate reductase: BLJ_1657.
Dihydrofolate <=> Folate. Dihydrofolate + NADP+ <=> Folate + NADPH + H+ (R02236, EC 1.5.1.3). Catalysed by dihydrofolate reductase: BLJ_1657.
L-Methionine <=> Methanethiol. O-Acetyl-L-homoserine + Methanethiol <=> L-Methionine + Acetate (R00651, EC 2.5.1.49). Catalysed by O-acetylhomoserine (thiol)-lyase: BLJ_0799.
Thiosulfate <=> Sulfite. Thiosulfate + Cyanide ion <=> Sulfite + Thiocyanate (R01931, EC 2.8.1.1). Catalysed by thiosulfate sulfurtransferase: BLJ_0647.
Adenylyl sulfate <=> P1,P4-Bis(5'-adenosyl)tetraphosphate. Adenylyl sulfate + ATP <=> Sulfate + P1,P4-Bis(5'-adenosyl)tetraphosphate (R01618, EC 2.7.7.53). Catalysed by ATP adenylyltransferase: BLJ_1047.
Adenosine <=> Adenine. Adenosine + Orthophosphate <=> Adenine + alpha-D-Ribose 1-phosphate (R01561, EC 2.4.2.1). Catalysed by purine-nucleoside/S-methyl-5'-thioadenosine phosphorylase / adenosine deaminase: BLJ_0331.
AMP <=> Adenine. AMP + Diphosphate <=> Adenine + 5-Phospho-alpha-D-ribose 1-diphosphate (R00190, EC 2.4.2.7). Catalysed by adenine phosphoribosyltransferase: BLJ_1041.
P1,P4-Bis(5'-adenosyl)tetraphosphate <=> ADP. ADP + ATP <=> Orthophosphate + P1,P4-Bis(5'-adenosyl)tetraphosphate (R00126, EC 2.7.7.53). Catalysed by ATP adenylyltransferase: BLJ_1047.
dATP <=> dADP. dATP + Pyruvate <=> dADP + Phosphoenolpyruvate (R01138, EC 2.7.1.40). Catalysed by pyruvate kinase: BLJ_0720.
dADP <=> dAMP. ATP + dAMP <=> ADP + dADP (R01547, EC 2.7.4.3). Catalysed by adenylate kinase: adk.
dAMP <=> Deoxyadenosine. dAMP + H2O <=> Deoxyadenosine + Orthophosphate (R02088, EC 3.1.3.5). Catalysed by 5'-nucleotidase: BLJ_1449.
ATP <=> dATP. ATP + Formate <=> dATP + CO2 + H2O (R11634, EC 1.1.98.6). Catalysed by ribonucleoside-triphosphate reductase (formate): BLJ_1544.
1-(5'-Phosphoribosyl)-5-amino-4-imidazolecarboxamide <=> 5-Amino-4-imidazolecarboxyamide. 1-(5'-Phosphoribosyl)-5-amino-4-imidazolecarboxamide + Diphosphate <=> 5-Amino-4-imidazolecarboxyamide + 5-Phospho-alpha-D-ribose 1-diphosphate (R04378, EC 2.4.2.7). Catalysed by adenine phosphoribosyltransferase: BLJ_1041.
IMP <=> Hypoxanthine. IMP + Diphosphate <=> Hypoxanthine + 5-Phospho-alpha-D-ribose 1-diphosphate (R01132, EC 2.4.2.8). Catalysed by hypoxanthine phosphoribosyltransferase: BLJ_1632.
Dimethylallyl diphosphate <=> tRNA containing 6-isopentenyladenosine. Dimethylallyl diphosphate + tRNA adenine <=> Diphosphate + tRNA containing 6-isopentenyladenosine (R01122, EC 2.5.1.75). Catalysed by tRNA dimethylallyltransferase: miaA (BLJ_1192).
3-Methyl-2-oxobutanoic acid <=> L-Valine. L-Valine + Pyruvate <=> 3-Methyl-2-oxobutanoic acid + L-Alanine (R01215, EC 2.6.1.66). Catalysed by alanine-synthesizing transaminase: BLJ_1063.
2-Oxobutanoate <=> Propanoyl-CoA. 2-Oxobutanoate + CoA <=> Propanoyl-CoA + Formate (R06987, EC 2.3.1.54). Catalysed by formate C-acetyltransferase: BLJ_0779.
alpha-D-Glucose <=> D-Fructose (R00878, EC 5.3.1.5). Catalysed by xylose isomerase: BLJ_1607.
D-Fructose <=> D-Fructose 6-phosphate. ATP + D-Fructose <=> ADP + D-Fructose 6-phosphate (R00760, EC 2.7.1.4). Catalysed by fructokinase: BLJ_1275.
D-Fructose 1-phosphate <=> Glycerone phosphate. D-Fructose 1-phosphate <=> Glycerone phosphate + D-Glyceraldehyde (R02568, EC 4.1.2.13). Catalysed by fructose-bisphosphate aldolase, class II: BLJ_0087.
alpha-D-Glucose <=> beta-D-Glucose (R01602, EC 5.1.3.3). Catalysed by aldose 1-epimerase: BLJ_1255, BLJ_1256.
beta-D-Glucose <=> beta-D-Glucose 6-phosphate. ATP + beta-D-Glucose <=> ADP + beta-D-Glucose 6-phosphate (R01600, EC 2.7.1.2). Catalysed by glucokinase: BLJ_1273, BLJ_1622.
beta-D-Glucose <=> beta-D-Glucose 6-phosphate. Polyphosphate + beta-D-Glucose <=> Polyphosphate + beta-D-Glucose 6-phosphate (R02187, EC 2.7.1.63). Catalysed by polyphosphate glucokinase: BLJ_1429.
alpha-D-Glucose <=> Dextrin. Dextrin + H2O <=> D-Glucose + Dextrin (R01791, EC 3.2.1.10). Catalysed by oligo-1,6-glucosidase: BLJ_1989.
CTP <=> CMP. CTP + H2O <=> CMP + Diphosphate (R00515, EC 3.6.1.-). Catalysed by nucleoside triphosphate pyrophosphatase: BLJ_1840.
CMP <=> Cytidine. CMP + H2O <=> Cytidine + Orthophosphate (R00511, EC 3.1.3.5). Catalysed by 5'-nucleotidase: BLJ_1449.
Cytidine <=> Uridine. Cytidine + H2O <=> Uridine + Ammonia (R01878, EC 3.5.4.5). Catalysed by cytidine deaminase: BLJ_0862.
Uracil <=> Cytosine. Cytosine + H2O <=> Uracil + Ammonia (R00974, EC 3.5.4.1). Catalysed by cytosine/creatinine deaminase: BLJ_1464.
dCTP <=> dUTP. dCTP + H2O <=> dUTP + Ammonia (R02325, EC 3.5.4.13). Catalysed by dCTP deaminase: dcd (BLJ_2008).
dUDP <=> dUMP. ATP + dUMP <=> ADP + dUDP (R02098, EC 2.7.4.9). Catalysed by dTMP kinase: BLJ_0156.
dUTP <=> UTP. UTP + Formate <=> dUTP + CO2 + H2O (R11635, EC 1.1.98.6). Catalysed by ribonucleoside-triphosphate reductase (formate): BLJ_1544.
CTP <=> dCTP. CTP + Formate <=> dCTP + CO2 + H2O (R11636, EC 1.1.98.6). Catalysed by ribonucleoside-triphosphate reductase (formate): BLJ_1544.
L-Serine <=> Dehydroalanine. L-Serine <=> Dehydroalanine + H2O (R00590, EC 4.3.1.17). Catalysed by L-serine dehydratase: BLJ_0690.
L-Serine <=> L-Cysteine. L-Serine + Hydrogen sulfide <=> L-Cysteine + H2O (R00891, EC 4.2.1.22). Catalysed by cystathionine beta-synthase: BLJ_0532.
L-Serine <=> 5,10-Methylenetetrahydromethanopterin. L-Serine + 5,6,7,8-Tetrahydromethanopterin <=> 5,10-Methylenetetrahydromethanopterin + Glycine + H2O (R09099, EC 2.1.2.1). Catalysed by glycine hydroxymethyltransferase: BLJ_0671.
Chitobiose <=> N-Acetyl-D-glucosamine. Chitobiose + H2O <=> 2 N-Acetyl-D-glucosamine (R00022, EC 3.2.1.52). Catalysed by beta-N-acetylhexosaminidase: BLJ_0675.
Uroporphyrinogen I <=> Coproporphyrinogen I. Uroporphyrinogen I <=> Coproporphyrinogen I + 4 CO2 (R04972, EC 4.1.1.37). Catalysed by uroporphyrinogen decarboxylase: BLJ_1395.
Hydroxyproline <=> L-1-Pyrroline-3-hydroxy-5-carboxylate. Hydroxyproline + NAD+ <=> L-1-Pyrroline-3-hydroxy-5-carboxylate + NADH + H+ (R03291, EC 1.5.1.2). Catalysed by pyrroline-5-carboxylate reductase: BLJ_0805, BLJ_1396.
Hydroxyproline <=> L-1-Pyrroline-3-hydroxy-5-carboxylate. Hydroxyproline + NADP+ <=> L-1-Pyrroline-3-hydroxy-5-carboxylate + NADPH + H+ (R03293, EC 1.5.1.2). Catalysed by pyrroline-5-carboxylate reductase: BLJ_0805, BLJ_1396.
alpha-D-Ribose 1-phosphate <=> D-Ribose 5-phosphate (R01057, EC 5.4.2.2). Catalysed by phosphoglucomutase: BLJ_1703.
UMP <=> UTP. UTP + H2O <=> UMP + Diphosphate (R00662, EC 3.6.1.-). Catalysed by nucleoside triphosphate pyrophosphatase: BLJ_1840.
UMP <=> Uridine. UMP + H2O <=> Uridine + Orthophosphate (R00963, EC 3.1.3.5). Catalysed by 5'-nucleotidase: BLJ_1449.
UMP <=> Uracil. UMP + Diphosphate <=> Uracil + 5-Phospho-alpha-D-ribose 1-diphosphate (R00966, EC 2.4.2.9). Catalysed by uracil phosphoribosyltransferase: upp (BLJ_1859).
Thiamin diphosphate <=> Thiamin triphosphate. Thiamin diphosphate + ADP <=> Thiamin triphosphate + AMP (R11319, EC 2.7.4.3). Catalysed by adenylate kinase: adk.
Inositol 1-phosphate <=> myo-Inositol. Inositol 1-phosphate + H2O <=> myo-Inositol + Orthophosphate (R01185, EC 3.1.3.25). Catalysed by myo-inositol-1(or 4)-monophosphatase: BLJ_1496.

The pathway described above: Metabolic pathways - Bifidobacterium longum subsp. longum JDM301
KEGG pathway bll01100
